De Novo Triacylglycerol Biosynthesis TG(i-19:0/i-22:0/i-22:0) (SMP0103677, PW104717)

Organism: Mus musculus
Category: Metabolic

Summary:
A triglyceride (TG, triacylglycerol, TAG, or triacylglyceride) is an ester derived from glycerol and three fatty acids. Triglycerides are the main constituents of body fat in humans and other animals, as well as vegetable fat. They are also present in the blood to enable the bidirectional transference of adipose fat and blood glucose from the liver, and are a major component of human skin oils (Wikipedia). De novo biosynthesis of triglycerides is also known as the phosphatidic acid pathway, and it is mainly associated with the liver and adipose tissue. All membrane-localized enzymes are coloured dark green in the image. First, dihydroxyacetone phosphate (or glycerone phosphate) from glycolysis is used by the cytosolic enzyme glycerol-3-phosphate dehydrogenase [NAD(+)] to synthesize sn-glycerol 3-phosphate. Second, the mitochondrial outer membrane enzyme glycerol-3-phosphate acyltransferase esterifies an acyl-group to the sn-1 position of sn-glycerol 3-phosphate to form 1-acyl-sn-glycerol 3-phosphate (lysophosphatidic acid or LPA). The next three steps are localized to the endoplasmic reticulum membrane. The enzyme 1-acyl-sn-glycerol-3-phosphate acyltransferase converts LPA into phosphatidic acid (1,2-diacyl-sn-glycerol 3-phosphate) by esterifying an acyl-group to the sn-2 position of the glycerol backbone. Next, magnesium-dependent phosphatidate phosphatase catalyzes the conversion of phosphatidic acid into diacylglycerol. Last, the enzyme diacylglycerol O-acyltransferase synthesizes triacylglycerol from diacylglycerol and a fatty acyl-CoA.

Reactions and transport:
1. NADH + Dihydroxyacetone phosphate + Hydrogen Ion => NAD + Glycerol 3-phosphate; catalysed by Glycerol-3-phosphate dehydrogenase [NAD(+)], cytoplasmic (Gpd1)
2. Isononadecanoyl-CoA + Glycerol 3-phosphate => Coenzyme A + LPA(i-19:0/0:0); catalysed by Glycerol-3-phosphate acyltransferase 1, mitochondrial (Gpam)
3. Transport: LPA(i-19:0/0:0) [Mitochondrial Outer Membrane] => LPA(i-19:0/0:0) [Endoplasmic Reticulum Membrane]
4. LPA(i-19:0/0:0) + Isodocosanoyl-CoA => Coenzyme A + PA(i-19:0/i-22:0); catalysed by 1-acyl-sn-glycerol-3-phosphate acyltransferase beta (Agpat2)
5. Water + PA(i-19:0/i-22:0) => DG(i-19:0/i-22:0/0:0) + Phosphate; catalysed by Phosphatidate phosphatase LPIN1 (Lpin1)
6. DG(i-19:0/i-22:0/0:0) + Isodocosanoyl-CoA => Coenzyme A + TG(i-19:0/i-22:0/i-22:0); catalysed by Diacylglycerol O-acyltransferase 1 (Dgat1)

Linked pathways:
Glycolysis via Dihydroxyacetone phosphate

Proteins:
Diacylglycerol O-acyltransferase 1 (Dgat1, Q9Z2A7); Glycerol-3-phosphate acyltransferase 1, mitochondrial (Gpam, Q61586); Phosphatidate phosphatase LPIN1 (Lpin1, Q91ZP3); 1-acyl-sn-glycerol-3-phosphate acyltransferase beta (Agpat2, Q8K3K7); Glycerol-3-phosphate dehydrogenase [NAD(+)], cytoplasmic (Gpd1, P13707)

Metabolites:
Coenzyme A; DG(i-19:0/i-22:0/0:0); Dihydroxyacetone phosphate; Glycerol 3-phosphate; Hydrogen Ion; Isodocosanoyl-CoA; Isononadecanoyl-CoA; LPA(i-19:0/0:0); NAD; NADH; PA(i-19:0/i-22:0); Phosphate; TG(i-19:0/i-22:0/i-22:0); Water